One subsystem of AGORA2 Helicobacter pylori Hp A 5, a genome-scale metabolic model of Helicobacter pylori Hp A 5, version 2.01: 13 reactions and 8 genes.
Reactions are grouped by the subsystem they have in other AGORA2 strains.

reaction | equation | compartment | EC | gene rule | PMID
Gamma-Coniceine reductase | gamma-Coniceine + NADPH <-> Coniine + NADP+ | cytoplasm | - | WP_001169371.1 | -
hydroxycinnamoyl-CoA:anthocyanidin 3,5-diglucoside 5-O-glucoside-6-O-hydroxycinnamoyltransferase | Caffeoyl-CoA + Pelargonidin 3,5-di-beta-D-glucoside <-> CoA + H+ + Pelargonidin 3-glucoside 5-caffeoylglucoside | cytoplasm | - | AYS52_RS04130 | -
hydroxycinnamoyl-CoA:anthocyanidin 3,5-diglucoside 5-O-glucoside-6-O-hydroxycinnamoyltransferase | Caffeoyl-CoA + Delphinidin 3,5-diglucoside <-> CoA + Delphinidin 3-glucoside 5-caffoyl-glucoside + H+ | cytoplasm | - | AYS52_RS04130 | -
hydroxycinnamoyl-CoA:anthocyanidin 3,5-diglucoside 5-O-glucoside-6-O-hydroxycinnamoyltransferase | 4-coumaroyl-CoA(4-) + Pelargonidin 3,5-di-beta-D-glucoside <-> Pelargonidin 3-O-beta-D-glucoside 5-O-(6-coumaroyl-beta-D-glucoside) + CoA | cytoplasm | - | AYS52_RS04130 | -
hydroxycinnamoyl-CoA:anthocyanidin 3,5-diglucoside 5-O-glucoside-6-O-hydroxycinnamoyltransferase | 4-coumaroyl-CoA(4-) + Delphinidin 3,5-diglucoside <-> Delphinidin 3-O-beta-D-glucoside 5-O-(6-coumaroyl-beta-D-glucoside) + CoA | cytoplasm | - | AYS52_RS04130 | -
hydroxycinnamoyl-CoA:anthocyanidin 3,5-diglucoside 5-O-glucoside-6-O-hydroxycinnamoyltransferase | Caffeoyl-CoA + Cyanin <-> Cyanidin 3-glucoside 5-caffeoylglucoside + CoA + H+ | cytoplasm | - | AYS52_RS04130 | -
hydroxycinnamoyl-CoA:anthocyanidin 3,5-diglucoside 5-O-glucoside-6-O-hydroxycinnamoyltransferase | 4-coumaroyl-CoA(4-) + Cyanin <-> Cyanidin 3-O-beta-D-glucoside 5-O-(6-coumaroyl-beta-D-glucoside) + CoA | cytoplasm | - | AYS52_RS04130 | -
Malonyl-CoA:anthranilate N-malonyltransferase | anthranilate + Malonyl-CoA <-> CoA + N-Malonylanthranilate | cytoplasm | - | AYS52_RS03860 | -
S-adenosyl-L-methionine:16-methoxy-2,3-dihydro-3-hydroxytabersonine N-methyltransferase | 16-Methoxy-2,3-dihydro-3-hydroxytabersonine + S-Adenosyl-L-methionine <-> S-Adenosyl-L-homocysteine + Deacetoxyvindoline + H+ | cytoplasm | - | WP_000062737.1 or AYS52_RS02295 | -
S-Adenosyl-L-methionine:5,7,4-trihydroxyflavone 4-O-methyltransferase | S-Adenosyl-L-methionine + Apigenin <-> Acacetin + S-Adenosyl-L-homocysteine + H+ | cytoplasm | - | AYS52_RS03085 | -
(R)-mandelate:NAD+ 2-oxidoreductase | NAD+ + (R)-Mandelate <-> Benzoylformate + H+ + NADH | cytoplasm | - | WP_000860884.1 or AYS52_RS05635 | -
(R)-(+)-Citronellal:NAD+ Oxidoreductase | H2O + NAD+ + (R)-(+)-Citronellal <-> Citronellate + 2 H+ + NADH | cytoplasm | - | WP_000860884.1 or AYS52_RS05635 | -
(S)-(-)-Citronellal:NAD+ Oxidoreductase | H2O + NAD+ + (S)-3,7-Dimethyloct-6-enal <-> Citronellate + 2 H+ + NADH | cytoplasm | - | AYS52_RS05635 or WP_000860884.1 | -

Subsystem: Flavonoid, isoflavonoid, and polyphenol metabolism